One subsystem of KBase model GCF_000233715.2, a genome-scale metabolic model of Desulfoscipio gibsoniae DSM 7213: 6 reactions and 16 genes.
The model file names no subsystems; reactions are grouped by the subsystem or pathway that their identifiers have in BiGG, VMH, KEGG or MetaCyc, so a group may be only a fragment of its pathway.

1. Cadmium-translocating P-type ATPase, EC 3.6.3.3, 3.6.3.46, 3.A.3.-.-
   H2O [cytosol] + ATP [cytosol] + Cd2+ [cytosol] → ADP [cytosol] + Phosphate [cytosol] + H+ [cytosol] + Cd2+ [extracellular space]
   Genes: DESGI_RS03800 and DESGI_RS14025 and DESGI_RS11010 and DESGI_RS04030

2. iron (II) transport via ABC system
   H2O [cytosol] + ATP [cytosol] + Fe2+ [extracellular space] → ADP [cytosol] + Phosphate [cytosol] + H+ [cytosol] + Fe2+ [cytosol]
   Genes: DESGI_RS17455 and DESGI_RS15745 and DESGI_RS05450 and DESGI_RS05445

3. phosphate-transporting ATPase, EC 3.6.3.27, 3.A.1.7.-, 7.3.2.1
   H2O [cytosol] + ATP [cytosol] + Phosphate [extracellular space] ⇌ ADP [cytosol] + 2 Phosphate [cytosol] + H+ [cytosol]
   Genes: DESGI_RS17220 and DESGI_RS07410 and DESGI_RS07400 and DESGI_RS07405 and DESGI_RS07415 and DESGI_RS08420

4. zinc transport via ABC system, EC 3.A.1.15.-, 7.2.2.s
   H2O [cytosol] + ATP [cytosol] + Zn2+ [extracellular space] → ADP [cytosol] + Phosphate [cytosol] + Zn2+ [cytosol] + H+ [cytosol]
   Genes: DESGI_RS15570 and DESGI_RS15580

5. ATP phosphohydrolase (ferric-ion-transporting), EC 3.6.3.30, 7.2.2.e
   H2O [cytosol] + ATP [cytosol] + fe3 [extracellular space] → ADP [cytosol] + Phosphate [cytosol] + H+ [cytosol] + fe3 [cytosol]

6. Mercury (Hg+2) ABC transporter
   H2O [cytosol] + ATP [cytosol] + Hg2+ [cytosol] → ADP [cytosol] + Phosphate [cytosol] + H+ [cytosol] + Hg2+ [extracellular space]
   Genes: DESGI_RS03800 and DESGI_RS14025 and DESGI_RS11010 and DESGI_RS04030

Genes: DESGI_RS03800, DESGI_RS14025, DESGI_RS11010, DESGI_RS04030, DESGI_RS17455, DESGI_RS15745, DESGI_RS05450, DESGI_RS05445, DESGI_RS17220, DESGI_RS07410, DESGI_RS07400, DESGI_RS07405, DESGI_RS07415, DESGI_RS08420, DESGI_RS15570, DESGI_RS15580

Subsystem: Inorganic Ion Transport and Metabolism